blankName (saracardoso/Metabolic_Models): Bile acid biosynthesis (part 1 of 2)
Organism: Homo sapiens
230 reactions and 97 genes.

- cholesterol + H+ + NADPH + O2 -> 7alpha-hydroxycholesterol + H2O + NADP+ in the endoplasmic reticulum. MAR01581 (EC 1.14.13.17), encoded by CYP7A1. PMID 1591235, 2106520, 7288293. KEGG R01463; MetaNetX MNXR107010, MNXR124730. Closed in the default model.
- 7alpha-hydroxycholesterol + NAD+ -> 7alpha-hydroxycholest-4-en-3-one + H+ + NADH in the endoplasmic reticulum. MAR01584 (EC 1.1.1.181), encoded by HSD3B7. Rhea 11897, 11896; KEGG R04263. Closed in the default model.
- 7alpha-hydroxycholest-4-en-3-one + H+ + NADPH + O2 -> 7alpha,12alpha-dihydroxycholest-4-en-3-one + H2O + NADP+ in the endoplasmic reticulum. MAR01589 (EC 1.14.13.95), encoded by CYP8B1. PMID 1591235, 6806291. Rhea 10505, 10504; KEGG R04826; MetaNetX MNXR102297, MNXR109144. Closed in the default model.
- 7alpha-hydroxycholest-4-en-3-one + H+ + NADH + O2 -> 7alpha,12alpha-dihydroxycholest-4-en-3-one + H2O + NAD+ in the endoplasmic reticulum. MAR01590 (EC 1.14.13.95), encoded by CYP8B1. Closed in the default model.
- 7alpha-hydroxycholesterol + NADP+ -> 7alpha-hydroxycholest-4-en-3-one + H+ + NADPH in the endoplasmic reticulum. MAR01585 (EC 1.1.1.181), encoded by HSD3B7. PMID 12679481. KEGG R04264; MetaNetX MNXR105366, MNXR108768. Closed in the default model.
- 7alpha,12alpha-dihydroxycholest-4-en-3-one + H+ + NADPH -> 7alpha,12alpha-dihydroxy-5beta-cholestan-3-one + NADP+ in the cytosol. MAR01595 (EC 1.3.1.3, 1.3.99.6), encoded by AKR1D1. PMID 7508385. Rhea 46633, 46632; KEGG R04817; MetaNetX MNXR109138, MNXR124224. Closed in the default model.
- 7alpha,12alpha-dihydroxy-5beta-cholestan-3-one + H+ + NADH -> 5beta-cholestan-3alpha,7alpha,12alpha-triol + NAD+ in the cytosol. MAR01598 (EC 1.1.1.50), encoded by AKR1C4. PMID 1591235, 3459552. KEGG R04824; MetaNetX MNXR109142, MNXR95669. Closed in the default model.
- 5beta-cholestan-3alpha,7alpha,12alpha-triol + H+ + NADPH + O2 -> 5beta-cholestane-3alpha,7alpha,12alpha,26-tetrol + H2O + NADP+ in the cytosol. MAR01604 (EC 1.14.13.15), encoded by CYP27A1. PMID 1591235, 271969, 4026854, 7077149. KEGG R04807; MetaNetX MNXR109131. Closed in the default model.
- 5beta-cholestane-3alpha,7alpha,12alpha,26-tetrol + NAD+ -> 3alpha,7alpha,12alpha-trihydroxy-5beta-cholestan-26-al + H+ + NADH in the cytosol. MAR01608 (EC 1.14.13.15), encoded by CYP27A1. PMID 1591235, 6338006. KEGG R03507; MetaNetX MNXR108216. Closed in the default model.
- 3alpha,7alpha,12alpha-trihydroxy-5beta-cholestan-26-al + H2O + NAD+ -> 3alpha,7alpha,12alpha-trihydroxy-5beta-cholestanate + 2 H+ + NADH in the cytosol. MAR01611 (EC 1.14.13.15), encoded by CYP27A1. PMID 1591235, 5723340, 5914340. KEGG R03506; MetaNetX MNXR108215. Closed in the default model.
- 3alpha,7alpha,12alpha-trihydroxy-5beta-cholestanate + ATP + CoA -> 25(R)THCA-CoA + AMP + PPi in the cytosol. MAR01627 (EC 6.2.1.7), encoded by SLC27A5 or SLC27A2. PMID 10479480, 10749848, 11980911. KEGG R08733; MetaNetX MNXR112239.
- 3alpha,7alpha,12alpha-trihydroxy-5beta-cholestanate + 2 H+ + NADH -> H2O + NAD+ + 3alpha,7alpha,12alpha-trihydroxy-5beta-cholestan-27-al in the cytosol. Aldehyde Dehydrogenase (NAD+) (EC 1.2.1.3), encoded by ALDH3A1 or ALDH9A1. PMID 1591235. Closed in the default model.
- H2O + NADP+ + 3alpha,7alpha,12alpha-trihydroxy-5beta-cholestan-27-al -> 3alpha,7alpha,12alpha-trihydroxy-5beta-cholestanate + 2 H+ + NADPH in the cytosol. RE2626C, no gene assigned. PMID 9210654, 9660774. MetaNetX MNXR103704. Closed in the default model.
- 3alpha,7alpha,12alpha-trihydroxy-5beta-cholestan-26-al + H+ + NADH -> 5beta-cholestane-3alpha,7alpha,12alpha,27-tetraol + NAD+ in the cytosol. MAR01803 (EC 1.14.13.15), encoded by CYP27A1. PMID 9660774. KEGG R03507; MetaNetX MNXR103703. Closed in the default model.
- 5beta-cholestane-3alpha,7alpha,12alpha,27-tetraol + H+ + NADPH + O2 -> 5beta-cholestane-3alpha,7alpha,12alpha,27,27-pentaol + H2O + NADP+ in the cytosol. MAR01804 (EC 1.14.13.-), encoded by CYP2E1 or CYP27A1. PMID 9210654, 9660774. MetaNetX MNXR103851. Closed in the default model.
- 5beta-cholestane-3alpha,7alpha,12alpha,27,27-pentaol -> H2O + 3alpha,7alpha,12alpha-trihydroxy-5beta-cholestan-27-al in the cytosol. RE3252C, no gene assigned. PMID 9210654, 9660774. MetaNetX MNXR103852. Closed in the default model.
- 5beta-cholestane-3alpha,7alpha,12alpha,26-tetrol + H+ + NADPH + O2 -> 5beta-cholestane-3alpha,7alpha,12alpha,27,27-pentaol + H2O + NADP+ in the cytosol. RE3251C, no gene assigned. PMID 9210654, 9660774. MetaNetX MNXR103851. Closed in the default model.
- 7alpha,12alpha-dihydroxy-5beta-cholestan-3-one + H+ + NADPH -> 5beta-cholestan-3alpha,7alpha,12alpha-triol + NADP+ in the cytosol. MAR01599 (EC 1.1.1.50, 1.1.1.213), encoded by AKR1C2 or AKR1C1 or AKR1C3 or AKR1C4. PMID 1591235, 3459552. KEGG R04825; MetaNetX MNXR105379, MNXR109143. Closed in the default model.
- 5beta-cholestan-3alpha,7alpha,12alpha-triol + H+ + NADPH + O2 -> 5beta-cholestane-3alpha,7alpha,12alpha,26-tetrol + H2O + NADP+ in the mitochondria. MAR01605 (EC 1.14.13.15), encoded by CYP27A1. PMID 1708392, 2019602, 9660774. KEGG R04807; MetaNetX MNXR102264, MNXR109131. Closed in the default model.
- 5beta-cholestane-3alpha,7alpha,12alpha,26-tetrol + NAD+ -> 3alpha,7alpha,12alpha-trihydroxy-5beta-cholestan-26-al + H+ + NADH in the mitochondria. MAR01609 (EC 1.14.13.15), encoded by CYP27A1. KEGG R03507; MetaNetX MNXR102265. Closed in the default model.
- 3alpha,7alpha,12alpha-trihydroxy-5beta-cholestan-26-al + NADH + O2 -> 3alpha,7alpha,12alpha-trihydroxy-5beta-cholestanate + H2O + NAD+ in the mitochondria. MAR01613 (EC 1.14.13.15), encoded by CYP27A1. Closed in the default model.
- 3alpha,7alpha,12alpha-trihydroxy-5beta-cholestanate + 2 H+ + NADH -> 3alpha,7alpha,12alpha-trihydroxy-5beta-cholestan-27-al + H2O + NAD+ in the mitochondria. Aldehyde Dehydrogenase (NAD+) (EC 1.2.1.3), encoded by ALDH2 or ALDH1B1 or ALDH7A1. PMID 1591235. Closed in the default model.
- 3alpha,7alpha,12alpha-trihydroxy-5beta-cholestan-27-al + H+ + NADH -> 5beta-cholestane-3alpha,7alpha,12alpha,27-tetraol + NAD+ in the mitochondria. MAR01806 (EC 1.14.13.15), encoded by CYP27A1. PMID 9660774. KEGG R03507. Closed in the default model.
- 5beta-cholestane-3alpha,7alpha,12alpha,27-tetraol + H+ + NADPH + O2 -> 5beta-cholestane-3alpha,7alpha,12alpha,27,27-pentaol + H2O + NADP+ in the mitochondria. MAR01805 (EC 1.14.13.-), encoded by CYP2E1 or CYP27A1. PMID 9210654, 9660774. MetaNetX MNXR103851. Closed in the default model.
- 3alpha,7alpha,12alpha-trihydroxy-5beta-cholestan-27-al + H2O -> 5beta-cholestane-3alpha,7alpha,12alpha,27,27-pentaol in the mitochondria. MAR01807 (EC 1.14.13.15), encoded by CYP27A1. PMID 9210654, 9660774. MetaNetX MNXR103852. Closed in the default model.
- 3alpha,7alpha,12alpha-trihydroxy-5beta-cholestan-27-al + H2O + NADP+ -> 3alpha,7alpha,12alpha-trihydroxy-5beta-cholestanate + 2 H+ + NADPH in the mitochondria. RE2626M, encoded by CYP27A1. PMID 9210654, 9660774. Closed in the default model.
- 3alpha,7alpha,12alpha-trihydroxy-5beta-cholestan-26-al + NADPH + O2 -> 3alpha,7alpha,12alpha-trihydroxy-5beta-cholestanate + H2O + NADP+ in the mitochondria. MAR01614 (EC 1.14.13.15), encoded by CYP27A1. PMID 1708392, 9660774. KEGG R08761; MetaNetX MNXR102266, MNXR124731. Closed in the default model.
- 5beta-cholestane-3alpha,7alpha,12alpha,26-tetrol + NADP+ -> 3alpha,7alpha,12alpha-trihydroxy-5beta-cholestan-26-al + H+ + NADPH in the mitochondria. MAR01610 (EC 1.14.13.15), encoded by CYP27A1. PMID 1708392, 9660774. MetaNetX MNXR124729, MNXR97377. Closed in the default model.
- 5beta-cholestane-3alpha,7alpha,12alpha,26-tetrol + NAD+ -> 3alpha,7alpha,12alpha-trihydroxy-5beta-cholestan-27-al + H+ + NADH in the mitochondria. RE2625M (EC 1.14.13.67), encoded by CYP27A1. PMID 9660774. Closed in the default model.
- 5beta-cholestane-3alpha,7alpha,12alpha,26-tetrol + H+ + NADPH + O2 -> 5beta-cholestane-3alpha,7alpha,12alpha,27,27-pentaol + H2O + NADP+ in the mitochondria. RE3251M, encoded by CYP27A1. PMID 9210654, 9660774. MetaNetX MNXR103851. Closed in the default model.
- 3alpha,7alpha,12alpha-trihydroxy-5beta-cholestanate + ATP + CoA -> 25(R)THCA-CoA + AMP + PPi in the endoplasmic reticulum. MAR01624 (EC 6.2.1.7), encoded by SLC27A5 or SLC27A2. PMID 10198260, 3183523, 8301225. KEGG R08733; MetaNetX MNXR105207, MNXR108978. Closed in the default model.
- 3alpha,7alpha,12alpha-trihydroxy-5beta-cholestanate + ATP + CoA -> 25(R)THCA-CoA + AMP + PPi in the peroxisome. MAR01625 (EC 6.2.1.7), encoded by SLC27A5 or SLC27A2. KEGG R08733; MetaNetX MNXR105207. Closed in the default model.
- 25(R)THCA-CoA -> 25(S)THCA-CoA in the peroxisome. MAR01632 (EC 5.1.99.4), encoded by AMACR. PMID 11864182, 11060344, 10709654, 11060344, 11060344. KEGG R08734; MetaNetX MNXR112240.
- 25(S)THCA-CoA + FADH2 + O2 -> 3alpha,7alpha,12alpha-trihydroxy-5beta-cholest-24-enoyl-CoA + FAD + 2 H2O in the peroxisome. MAR01638 (EC 1.3.3.6, 1.17.99.-), encoded by ACOX3 or ACOX1.
- 3alpha,7alpha,12alpha-trihydroxy-5beta-cholest-24-enoyl-CoA + H2O -> (24R,25R)3alpha,7alpha,12alpha,24-tetrahydroxy-5beta-cholestanoyl-CoA in the peroxisome. MAR01642 (EC 4.2.1.107), encoded by ACAA1 and EHHADH and HSD17B4. PMID 8902629. KEGG R04813; MetaNetX MNXR105377, MNXR109137.
- (24R,25R)3alpha,7alpha,12alpha,24-tetrahydroxy-5beta-cholestanoyl-CoA + NAD+ -> 3alpha,7alpha,12alpha-trihydroxy-5beta-24-oxocholestanoyl-CoA + H+ + NADH in the peroxisome. MAR01646 (EC 1.1.1.35, 1.1.1.211), encoded by ACAA1 and EHHADH and HSD17B4. PMID 11330072. KEGG R04812; MetaNetX MNXR105376, MNXR109136.
- 3alpha,7alpha,12alpha-trihydroxy-5beta-24-oxocholestanoyl-CoA + CoA -> choloyl-CoA + propanoyl-CoA in the peroxisome. MAR01652 (EC 2.3.1.176, 2.3.1.16), encoded by ACAA1 or SCP2 or MYO5B. PMID 1121274, 11356164, 6378901. KEGG R03719; MetaNetX MNXR104297, MNXR108369.
- choloyl-CoA + H2O -> cholate + CoA + H+ in the peroxisome. MAR01663 (EC 3.1.2.27), encoded by ACOT8. PMID 11454857, 10944470, 10817395, 11673457. Rhea 14542, 14541; KEGG R07296; MetaNetX MNXR103558, MNXR110971.
- choloyl-CoA + taurine -> CoA + taurocholate in the peroxisome. MAR01667 (EC 2.3.1.65), encoded by BAAT. PMID 10884298, 12239217, 12543708, 15026425, 3741411, 6884990. KEGG R03720; MetaNetX MNXR108370, MNXR96203.
- choloyl-CoA + glycine -> CoA + glycocholate in the peroxisome. Bile Acid Coenzyme A: Amino Acid N-Acyltransferase (EC 2.3.1.65), encoded by BAAT. MetaNetX MNXR96202. Closed in the default model.
- 3alpha,7alpha,12alpha-trihydroxy-5beta-cholest-24-enoyl-CoA + H+ + NADPH + O2 -> 3alpha,7alpha,12alpha-trihydroxy-5beta-24-oxocholestanoyl-CoA + H2O + NADP+ in the peroxisome. Hydroxysteroid (17-Beta) Dehydrogenase 4 (EC 3.10.1.1), encoded by HSD17B4. MetaNetX MNXR100720.
- 25(S)THCA-CoA + O2 -> 3alpha,7alpha,12alpha-trihydroxy-5beta-cholest-24-enoyl-CoA + H2O2 in the peroxisome. MAR01639 (EC 1.3.3.6, 1.17.99.-), encoded by ACOX3 or ACOX1. PMID 11356170, 8943006. MetaNetX MNXR105369, MNXR124225. Closed in the default model.
- 25(R)THCA-CoA -> 25(S)THCA-CoA in the mitochondria. MAR01635 (EC 5.1.99.4), encoded by AMACR. PMID 11864182, 11060344, 10709654, 11060344, 11060344. KEGG R08734; MetaNetX MNXR112240.
- 25(S)THCA-CoA + O2 -> 3alpha,7alpha,12alpha-trihydroxy-5beta-cholest-24-enoyl-CoA + H2O2 in the mitochondria. MAR01637 (EC 1.3.3.6, 1.17.99.-), encoded by ACOX3 or ACOX1. PMID 10709654. MetaNetX MNXR105369, MNXR124225.
- 3alpha,7alpha,12alpha-trihydroxy-5beta-24-oxocholestanoyl-CoA + CoA -> choloyl-CoA + propanoyl-CoA in the mitochondria. MAR01653 (EC 2.3.1.176, 2.3.1.16), encoded by ACAA1 or SCP2 or MYO5B. PMID 1121274, 11356164, 6378901. KEGG R03719; MetaNetX MNXR104297, MNXR108369.
- choloyl-CoA + H2O -> cholate + CoA + H+ in the mitochondria. MAR01662 (EC 3.1.2.27), encoded by ACOT8. PMID 11454857, 10944470, 10817395, 11673457. Rhea 14542, 14541; KEGG R07296; MetaNetX MNXR103558, MNXR110971.
- H2O + propanoyl-CoA -> CoA + H+ + propanoate in the mitochondria. MAR03799 (EC 3.1.2.2), encoded by ACOT7 or ACOT2 or BAAT or ACOT4 or ACOT1 or ACOT6. PMID 11013297, 11013297. Rhea 40104, 40103; MetaNetX MNXR103712. Closed in the default model.
- ATP [cytosol] + choloyl-CoA [cytosol] + H2O [cytosol] -> ADP [cytosol] + choloyl-CoA [peroxisome] + H+ [cytosol] + Pi [cytosol]. MAR01659, encoded by IDH3G or PDZD4 or ABCD1 or SLC6A8 or PNCK or DUSP9 or SSR4 or SRPK3 or BCAP31 or PLXNB3 or L1CAM. PMID 18619829. MetaNetX MNXR106313. Closed in the default model.
- choloyl-CoA + H2O -> cholate + CoA + H+ in the cytosol. MAR01660 (EC 3.1.2.27), encoded by ACOT8. PMID 10884298. Rhea 14542, 14541; KEGG R07296; MetaNetX MNXR103558, MNXR110971.
- cholate + H2O + NADP+ -> 3alpha,12alpha-dihydroxy-5beta-cholanate + H+ + NADPH + O2 in the cytosol. MAR01830 (EC 1.14.13.17), encoded by CYP7A1. PMID 12393855, 11344576. MetaNetX MNXR103610. Closed in the default model.
- 3alpha,12alpha-dihydroxy-5beta-cholanate + ATP + CoA <-> AMP + deoxycholoyl-CoA + PPi in the cytosol. MAR01832 (EC 6.2.1.7), encoded by SLC27A5 or SLC27A2. PMID 6639941. MetaNetX MNXR103707.
- CoA + H+ + taurodeoxycholate <-> deoxycholoyl-CoA + taurine in the cytosol. MAR01835 (EC 2.3.1.65), encoded by BAAT. PMID 11980911, 11980911, 10884298. MetaNetX MNXR103561.
- deoxycholoyl-CoA + glycine -> CoA + glycodeoxycholate in the cytosol. MAR10069, no gene assigned. Closed in the default model.
- glycodeoxycholate + PAPS -> H+ + PAP + Glycodeoxycholic acid 3-sulfate in the cytosol. Glycodeoxycholic acid sulfotransferase (EC 2.8.2.14), encoded by SULT2A1. PMID 16949895, 19131563, 25210150. Closed in the default model.
- PAPS + taurolithocholate <-> H+ + PAP + sulfotaurolithocholate in the cytosol. MAR01843 (EC 2.8.2.14), encoded by SULT2A1. KEGG R03987; MetaNetX MNXR108572.
- choloyl-CoA + taurine -> CoA + taurocholate in the cytosol. MAR01668 (EC 2.3.1.65), encoded by BAAT. PMID 10884298, 12239217, 12543708, 15026425, 3741411, 6884990. KEGG R03720; MetaNetX MNXR108370, MNXR96203. Closed in the default model.
- PAPS + taurocholate -> H+ + PAP + Taurocholic acid 3-sulfate in the cytosol. Taurocholic acid sulfotransferase (EC 2.8.2.14), encoded by SULT2A1. PMID 16949895, 19131563, 25210150. Closed in the default model.
- chenodeoxycholoyl-CoA + taurine -> CoA + taurochenodeoxycholate in the cytosol. MAR01723 (EC 2.3.1.65), encoded by BAAT. PMID 12810727, 6884990. KEGG R08745. Closed in the default model.
- NADPH + O2 + taurochenodeoxycholate -> H2O + NADP+ + Taurohyocholic acid; N-(3alpha,6alpha,7alpha-Trihydroxy-5beta-cholan-24-oyl)taurine in the cytosol. Taurochenodeoxycholic acid 6alpha-hydroxylase (EC 1.14.13.97), encoded by CYP3A4. PMID 10216279, 17263554. Closed in the default model.
- PAPS + taurochenodeoxycholate -> H+ + PAP + Taurochenodeoxycholic acid 3-sulfate in the cytosol. Taurochenodeoxycholic acid sulfotransferase (EC 2.8.2.14), encoded by SULT2A1. PMID 16949895, 19131563, 25210150. Closed in the default model.
- AMP + H+ + PPi + taurolithocholate <-> ATP + lithocholate + taurine in the cytosol. MAR01841 (EC 6.2.1.-, 2.3.1.65), encoded by BAAT. PMID 11980911, 11980911.
- 2 H+ + lithocholate + NADPH + O2 -> H2O + hyodeoxycholate + NADP+ in the cytosol. MAR01838 (EC 1.14.13.97), encoded by CYP3A4. KEGG R07206; MetaNetX MNXR110894. Closed in the default model.
- hyodeoxycholate + UDP-glucuronate -> H+ + UDP + Hyodeoxycholic acid-24glucuronide, HDCA-24G in the cytosol. UDP-Glucuronosyltransferase (UGT) cytosolic (hyodeoxycholic acid) (EC 2.4.1.17), encoded by UGT2A3 or UGT2A1 or UGT1A3. PMID 10529008, 8244999, 21995321, 23756265. Closed in the default model.
- hyodeoxycholate + UDP-glucuronate -> H+ + UDP + Hyodeoxycholic acid-6glucuronide, HDCA-6G in the cytosol. UDP-Glucuronosyltransferase (UGT) cytosolic (hyodeoxycholic acid) (EC 2.4.1.17), encoded by UGT2A3 or UGT2B4 or UGT2B7 or UGT2A1. PMID 10529008, 8244999, 23756265. Closed in the default model.
- ATP + CoA + hyodeoxycholate -> AMP + H+ + PPi + hyodeoxycholoyl-CoA in the cytosol. MAR10121 (EC 6.2.1.7), no gene assigned. Closed in the default model.
- H2O + hyodeoxycholoyl-CoA -> CoA + hyodeoxycholate in the cytosol. MAR10122, no gene assigned. Closed in the default model.
- taurine + hyodeoxycholoyl-CoA -> CoA + H+ + tauro-hyodeoxycholic acid in the cytosol. MAR10123, no gene assigned. Closed in the default model.
- glycine + hyodeoxycholoyl-CoA -> CoA + H+ + glycohyodeoxycholic acid in the cytosol. MAR10124, no gene assigned. Closed in the default model.
- H+ + lithocholate + NADPH + O2 -> 3alpha,12alpha-dihydroxy-5beta-cholanate + H2O + NADP+ in the cytosol. MAR01839 (EC 1.14.13.95), encoded by CYP8B1. PMID 11980911. MetaNetX MNXR103708.
- 3alpha,12alpha-dihydroxy-5beta-cholanate + glycine + H+ -> glycodeoxycholate + H2O in the cytosol. MAR01834 (EC 3.5.1.24), no gene assigned. KEGG R04486; MetaNetX MNXR108918. Closed in the default model.
- 3alpha,12alpha-dihydroxy-5beta-cholanate + H+ + NADPH + O2 -> 2 H2O + NADP+ + 3-dehydro-Deoxycholate in the cytosol. 3-dehydro-deoxycholic acid formation (EC 1.14.13.97), encoded by CYP3A4. PMID 15708356, 17263554. Closed in the default model.
- 3alpha,12alpha-dihydroxy-5beta-cholanate + UDP-glucuronate -> UDP + Deoxycholic acid-24glucuronide, CDA-24G in the cytosol. UDP-Glucuronosyltransferase (UGT) cytosolic (deoxycholic acid) (EC 2.4.1.17), encoded by UGT2B7 or UGT2A1. PMID 23756265, 21995321. Closed in the default model.
- 3alpha,12alpha-dihydroxy-5beta-cholanate + UDP-glucuronate -> UDP + Deoxycholic acid-3glucuronide, CDA-3G in the cytosol. UDP-Glucuronosyltransferase (UGT) cytosolic (deoxycholic acid) (EC 2.4.1.17), encoded by UGT2B7 or UGT2A1. PMID 23756265, 21995321. Closed in the default model.
- 3alpha,12alpha-dihydroxy-5beta-cholanate + PAPS -> H+ + PAP + Deoxycholic acid 3-sulfate in the cytosol. Deoxycholic acid sulfotransferase (EC 2.8.2.14), encoded by SULT2A1. PMID 16949895, 19131563, 25210150. Closed in the default model.
- AMP + glycolithocholate + H+ + PPi <-> ATP + glycine + lithocholate in the cytosol. MAR01844 (EC 6.2.1.-, 2.3.1.65), encoded by BAAT. PMID 11980911, 11980911.
- choloyl-CoA + glycine -> CoA + glycocholate in the cytosol. MAR01670 (EC 2.3.1.65), encoded by BAAT. PMID 10884298, 12239217, 12543708, 15026425, 3741411, 6884990. KEGG R03718; MetaNetX MNXR108368, MNXR96202.
- glycocholate + PAPS -> H+ + PAP + Glycocholic acid 3-sulfate in the cytosol. Glycocholic acid sulfotransferase (EC 2.8.2.14), encoded by SULT2A1. PMID 16949895, 19131563, 25210150. Closed in the default model.
- chenodeoxycholoyl-CoA + glycine -> CoA + glycochenodeoxycholate in the cytosol. MAR01722 (EC 2.3.1.65), encoded by BAAT. PMID 12810727, 6884990. KEGG R08744; MetaNetX MNXR96206. Closed in the default model.
- glycochenodeoxycholate + PAPS -> H+ + PAP + Glycochenodeoxycholic acid 3-sulfate in the cytosol. Glycochenodeoxycholic acid sulfotransferase (EC 2.8.2.14), encoded by SULT2A1. PMID 16949895, 19131563, 25210150. Closed in the default model.
- glycine + Ursodeoxycholyl Coenzyme A -> CoA + glycoursodeoxycholate in the cytosol. Formation of Glycoursodeoxycholate, encoded by BAAT. PMID 11344576, 6631218.
- ATP [cytosol] + glycoursodeoxycholate [cytosol] + H2O [cytosol] -> ADP [cytosol] + glycoursodeoxycholate [extracellular] + H+ [cytosol] + Pi [cytosol]. Transport of Bile Acid, Glycoursodeoxycholate, Active Transport, encoded by ABCB11 or ABCC3 or ABCC11. PMID 19498215. Rhea 50069, 50068. Closed in the default model.
- glycoursodeoxycholate + PAPS -> H+ + PAP + Glycoursodeoxycholic acid 3-sulfate in the cytosol. Glycoursodeoxycholic acid sulfotransferase (EC 2.8.2.14), encoded by SULT2A1. PMID 16949895, 19131563, 25210150. Closed in the default model.
- glycine + hyocholoyl-CoA -> CoA + H+ + glycohyocholic acid in the cytosol. MAR10108, no gene assigned. PMID 12810727, 6884990. Closed in the default model.
- glycine + dehydrocholoyl-CoA -> CoA + H+ + glycodehydrocholic acid in the cytosol. MAR10114, no gene assigned. PMID 12810727, 6884990. Closed in the default model.
- glycine + ursodeoxycholoyl-CoA -> CoA + glycoursodeoxycholate in the cytosol. MAR10131, no gene assigned. Closed in the default model.
- H+ + lithocholate + NADPH + O2 -> 2 H2O + NADP+ + 3-dehydro-Lithocholate in the cytosol. 3-dehydro-lithocholic acid formation (EC 1.14.13.97), encoded by CYP3A4. PMID 15708356, 17263554. Closed in the default model.
- lithocholate + UDP-glucuronate -> UDP + Lithocholic acid-24glucuronide, CDCA-24G in the cytosol. UDP-Glucuronosyltransferase (UGT) cytosolic (lithocholic acid) (EC 2.4.1.17), encoded by UGT2A3 or UGT2B7 or UGT2A1 or UGT1A3. PMID 17058234, 23756265, 25210150. Closed in the default model.
- lithocholate + UDP-glucuronate -> UDP + Lithocholic acid-3glucuronide, CDCA-3G in the cytosol. UDP-Glucuronosyltransferase (UGT) cytosolic (lithocholic acid) (EC 2.4.1.17), encoded by UGT2A3 or UGT2B7 or UGT2A1. PMID 17058234, 23756265, 25210150, 16749861, 10529008, 21995321. Closed in the default model.
- lithocholate + PAPS -> H+ + PAP + Lithocholic acid 3-sulfate in the cytosol. Lithocholic acid sulfotransferase (EC 2.8.2.14), encoded by SULT2A1. PMID 16949895, 19131563, 25210150. Closed in the default model.
- taurine + Ursodeoxycholyl Coenzyme A -> CoA + tauroursodeoxycholate in the cytosol. Formation of Tauroursodeoxycholate, encoded by BAAT. PMID 11344576, 6631218.
- ATP [cytosol] + H2O [cytosol] + tauroursodeoxycholate [cytosol] -> ADP [cytosol] + H+ [cytosol] + Pi [cytosol] + tauroursodeoxycholate [extracellular]. Transport of Bile Acid, Tauroursodeoxycholate, Active Transport, encoded by ABCB11 or ABCC3 or ABCC11. PMID 19498215. Rhea 50073, 50072. Closed in the default model.
- PAPS + tauroursodeoxycholate -> H+ + PAP + Tauroursodeoxycholic acid 3-sulfate in the cytosol. Tauroursodeoxycholic acid sulfotransferase (EC 2.8.2.14), encoded by SULT2A1. PMID 16949895, 19131563, 25210150. Closed in the default model.
- taurine + omega-muricholoyl-CoA -> CoA + H+ + tauro-omega-muricholic acid in the cytosol. MAR10099, no gene assigned. PMID 12810727, 6884990. Closed in the default model.
- taurine + hyocholoyl-CoA -> CoA + H+ + taurohyocholic acid in the cytosol. MAR10107, no gene assigned. PMID 12810727, 6884990. Closed in the default model.
- taurine + dehydrocholoyl-CoA -> CoA + H+ + taurodehydrocholic acid in the cytosol. MAR10113, no gene assigned. PMID 12810727, 6884990. Closed in the default model.
- taurine + ursodeoxycholoyl-CoA -> CoA + tauroursodeoxycholate in the cytosol. MAR10130, no gene assigned. Closed in the default model.
- cholate + H+ + NADPH + O2 -> 2 H2O + NADP+ + 3-Dehydrocholic acid; 3oxo-7alpha,12alpha-Dihydroxy-5beta-cholan-24-oic acid in the cytosol. 3-dehydrocholic acid formation (EC 1.14.13.97), encoded by CYP3A4. PMID 15708356, 17263554. Closed in the default model.
- cholate + UDP-glucuronate -> UDP + Cholic acid-24glucuronide, CA-24G in the cytosol. UDP-Glucuronosyltransferase (UGT) cytosolic (cholic acid) (EC 2.4.1.17), encoded by UGT2A1. PMID 10529008, 8244999, 21995321, 23756265. Closed in the default model.
- cholate + PAPS -> H+ + PAP + Cholic acid 3-sulfate in the cytosol. Cholic acid sulfotransferase (EC 2.8.2.14), encoded by SULT2A1. PMID 16949895, 19131563, 25210150. Closed in the default model.
- 7alpha-hydroxycholest-4-en-3-one + H+ + NADPH -> 7alpha-hydroxy-5beta-cholestan-3-one + NADP+ in the cytosol. MAR01673 (EC 1.3.1.3, 1.3.99.6), encoded by AKR1D1. PMID 7508385. Rhea 46641, 46640; KEGG R04817; MetaNetX MNXR109138, MNXR124222. Closed in the default model.
- 7alpha-hydroxy-5beta-cholestan-3-one + H+ + NADPH -> 5beta-cholestane-3alpha,7alpha-diol + NADP+ in the cytosol. MAR01676 (EC 1.1.1.213, 1.1.1.50), encoded by AKR1C2 or AKR1C1 or AKR1C3 or AKR1C4. PMID 1554355, 1591235, 3459552. KEGG R04819; MetaNetX MNXR105378, MNXR109140. Closed in the default model.
- 5beta-cholestane-3alpha,7alpha-diol + H+ + NADPH + O2 -> 5beta-cholestane-3alpha,7alpha,26-triol + H2O + NADP+ in the cytosol. MAR01681 (EC 1.14.13.15), encoded by CYP27A1. PMID 1708392, 2019602, 9660774. MetaNetX MNXR124746. Closed in the default model.
- 5beta-cholestane-3alpha,7alpha-diol + H+ + NADPH + O2 -> H2O + NADP+ + 5beta-cholestane-3alpha,7alpha,27-triol in the cytosol. RE1826C (EC 1.1.1.1), no gene assigned. PMID 11454857. MetaNetX MNXR103553. Closed in the default model.
- NAD+ + 5beta-cholestane-3alpha,7alpha,27-triol -> 3alpha,7alpha-dihydroxy-5beta-cholestan-26-al + H+ + NADH in the cytosol. RE1804C (EC 1.5.3.11), no gene assigned. PMID 9660774. MetaNetX MNXR103540. Closed in the default model.
- 3alpha,7alpha-dihydroxy-5beta-cholestan-26-al + H+ + NADH -> 5beta-cholestane-3alpha,7alpha,26-triol + NAD+ in the cytosol. MAR01684 (EC 1.1.1.1), encoded by ADHFE1 or ADH6 or ADH1A or ADH7 or ADH1B or ADH5 or ADH4 or ADH1C. PMID 5487878, 6338006, 6379302. KEGG R04805; MetaNetX MNXR105375, MNXR109129. Closed in the default model.
- 3alpha,7alpha-dihydroxy-5beta-cholestan-26-al + H2O + NAD+ -> 3alpha,7alpha-dihydroxy-5beta-cholestanate + 2 H+ + NADH in the cytosol. MAR01692 (EC 1.2.1.3), encoded by ALDH3A2 or ALDH2 or ALDH1B1 or ALDH9A1 or ALDH7A1. PMID 11182138, 8155713, 9538213. KEGG R04506; MetaNetX MNXR108934. Closed in the default model.
- 3alpha,7alpha-dihydroxy-5beta-cholestanate + ATP + CoA -> 25(R)DHCA-CoA + AMP + PPi in the cytosol. MAR01697 (EC 6.2.1.28, 6.2.1.7), encoded by SLC27A5 or SLC27A2. PMID 10479480, 10749848, 11980911. KEGG R08738; MetaNetX MNXR124747.
- 25(R)DHCA-CoA + CoA + O2 -> chenodeoxycholoyl-CoA + H2O + propanoyl-CoA in the cytosol. Propionyl Coenzyme A C2-Trimethyltridecanoyltransferase (EC 2.3.1.154), no gene assigned. PMID 10706581. MetaNetX MNXR103560. Closed in the default model.
- chenodeoxycholoyl-CoA + H2O -> chenodiol + CoA + H+ in the cytosol. MAR01718 (EC 3.1.2.2), encoded by ACOT7 or ACOT2 or BAAT or ACOT4 or ACOT1 or ACOT6. PMID 11673457, 11454857, 10944470, 10817395. KEGG R03974; MetaNetX MNXR103559. Closed in the default model.
- AMP + chenodeoxycholoyl-CoA + PPi <-> ATP + chenodiol + CoA in the cytosol. MAR01726 (EC 6.2.1.7), encoded by SLC27A5 or SLC27A2. PMID 10749848, 10884298, 15026425, 438652, 6173037. KEGG R08743; MetaNetX MNXR103559, MNXR105363.
- chenodiol + PAPS -> H+ + PAP + sulfochenodeoxycholate in the cytosol. MAR01729 (EC 2.8.2.14), encoded by SULT2A1.
- H2O + sulfochenodeoxycholate -> chenodiol + H+ + sulfate in the cytosol. MAR01730 (EC 3.1.6.2), encoded by STS. PMID 1606923, 10049998. Closed in the default model.
- 3alpha,7alpha-dihydroxy-5beta-cholestan-26-al + H2O + NADP+ -> 3alpha,7alpha-dihydroxy-5beta-cholestanate + 2 H+ + NADPH in the cytosol. RE1807C (EC 5.3.3.8), no gene assigned. PMID 9660774. MetaNetX MNXR103542. Closed in the default model.
- 7alpha-hydroxy-5beta-cholestan-3-one + H+ + NADH -> 5beta-cholestane-3alpha,7alpha-diol + NAD+ in the cytosol. MAR01678 (EC 1.1.1.50), encoded by AKR1C4. PMID 1554355, 1591235, 3459552. KEGG R04818; MetaNetX MNXR109139, MNXR95668. Closed in the default model.
- 5beta-cholestane-3alpha,7alpha-diol + H+ + NADPH + O2 -> 5beta-cholestane-3alpha,7alpha,26-triol + H2O + NADP+ in the mitochondria. MAR01682 (EC 1.14.13.15), encoded by CYP27A1. PMID 1708392, 2019602, 9660774. MetaNetX MNXR124746. Closed in the default model.